2702.174 (emmamglass/Gardnerella_Pangenome): Reactions with no subsystem
Organism: Gardnerella vaginalis
100 reactions and 62 genes.
The model names genes by KEGG entries, such as pcay:FRD00_28285. These are probably homologs, not this organism's own genes.

reaction | equation | compartment | EC | gene rule | PMID
rxn26310_c: Pled | 2 GTP <-> cdiGMP + 2 PPi + 2 H+ | cytosol | 2.7.7.65 | pcay:FRD00_28285 or wsu:WS0344 or bmx:BMS_2753 or gba:J421_2715 or cpaf:C6V80_04745 or mbu:Mbur_1899 | -
rxn33241_c: O3-Acetyl-L-serine acetate-lyase (adding hydrogen sulfide) | H2S2O3 + O-Acetyl-L-serine + trdrd <-> Acetate + Sulfite + H+ + L-Cysteine + trdox | cytosol | 2.5.1.47, 2.5.1.49 | pfla:Pflav_073950 or gva:HMPREF0424_0549 or gva:HMPREF0424_0640 | -
rxn33734_c: RXN-1408 | Acetate + indol -> 2 H+ + Indoleacetate | cytosol | - | - | -
rxn13428_c: biotin-synthase--ala-L-producing | Dethiobiotin + 2 S-Adenosyl-L-methionine + L-Cysteine -> 2 Deoxyadenosine + L-Alanine + 2 L-Methionine + BIOT | cytosol | - | - | -
rxn02875_c: N-Acetylmuramoyl-Ala amidohydrolase | N-Acetylmuramoyl-Ala + H2O <-> N-Acetyl-D-muramoate + L-Alanine | cytosol | 3.5.1.28 | lagl:BEN83_03485 or cth:Cthe_0605 or aur:HMPREF9243_1865 | -
rxn05296_c: Protein synthesis (B. subtilis) | 0.4928 L-Glutamate + 0.7723 Glycine + 0.5051 L-Alanine + 0.6114 L-Lysine + 0.2801 L-Aspartate + 0.3653 L-Arginine + 0.4928 L-Glutamine + 0.4091 L-Serine + 0.2145 L-Methionine + 0.1028 L-Tryptophan + 0.3329 L-Phenylalanine + 0.2097 L-Tyrosine + 0.1073 L-Cysteine + 0.6555 L-Leucine + 0.1546 L-Histidine + 0.3041 L-Proline + 0.2801 L-Asparagine + 0.5807 L-Valine + 0.3526 L-Threonine + 0.5107 L-Isoleucine <-> Protein | cytosol | - | - | -
rxn05787_c: rxn05787 | Protein <-> L-Glutamyl-tRNA-Glu | cytosol | - | - | -
rxn31475_c: L Glutamate Trna Glu Ligase Amp Forming | 33 ATP + 26 L-Glutamate + 12 tRNA-Glu <-> 22 PPi + 43 AMP + 39 H+ + 6 L-Glutamyl-tRNA-Glu | cytosol | - | - | -
rxn13032_c: Glutamyl-tRNA synthetase, mitochondrial | ATP + L-Glutamate <-> PPi + AMP + L-Glutamyl-tRNA-Glu | cytosol | - | - | -
protein_rxn: Protein biosynthesis | 0.5 L-Alanine + 0.25 L-Arginine + 0.5 L-Asparagine + 0.5 L-Aspartate + 0.05 L-Cysteine + 0.25 L-Glutamine + 0.5 L-Glutamate + 0.5 Glycine + 0.05 L-Histidine + 0.5 L-Isoleucine + 0.5 L-Leucine + 0.5 L-Lysine + 0.25 L-Methionine + 0.5 L-Phenylalanine + 0.25 L-Proline + 0.5 L-Serine + 0.5 L-Threonine + 0.05 L-Tryptophan + 0.25 L-Tyrosine + 0.5 L-Valine + H2O + 20 ATP -> Protein biosynthesis + 20 ADP + 20 Phosphate | cytosol | - | - | -
biomass_GmNeg: Biomass Reaction | 0.4 Protein biosynthesis + 0.15 RNA transcription + 0.05 DNA replication + 0.05 Lipid + 0.2 Cofactor Pool + 20 H2O + 20 ATP -> Biomass + 20 ADP + 20 Phosphate | cytosol | - | - | -
cofactor_rxn: Cofactor Pool | 0.005 Fe2+ + 0.005 BIOT + 0.005 PAN + 0.005 Pyridoxol + 0.005 Folate + 0.005 Nicotinamide + 0.005 ABEE + 0.005 Riboflavin + 0.005 Thiamin + 0.005 Co2+ + 0.005 Mn2+ + 0.005 Mg + 0.005 Na+ + 0.005 Ca2+ + 0.005 K+ + 0.005 Cl- + 0.005 Acetyl-CoA + 0.0005 CoA + 0.0005 FAD + 0.005 NAD + 0.005 NADH + 0.005 NADP + 0.005 NADPH + 0.005 ATP + 0.005 ADP + 0.5 Phosphate + 0.005 PPi + 0.005 GTP + 0.005 GDP -> Cofactor Pool | cytosol | - | - | -
rxn10089_c: biotin synthase (ala-L producing) | L-Cysteine + Dethiobiotin -> L-Alanine + 2 H+ + BIOT | cytosol | - | - | -
rxn16439_c: L-lysine:[tRNA(Ile2)]-cytidine34 ligase (AMP-forming) | [tRNA(Ile2)]-cytidine34 + L-Lysine + ATP <-> [tRNA(Ile2)]-lysidine34 + H2O + PPi + AMP | cytosol | 6.3.4.19 | gva:HMPREF0424_1134 | -
rxn03264_c: Atp:L-Selenomethione S-Adenosyltransferase | H2O + ATP + Selenomethionine <-> Se-Adenosylselenomethionine + Phosphate + PPi + H+ | cytosol | 2.5.1.6 | gva:HMPREF0424_0913 or geq:CG018_04705 | -
rxn15882_c: ATP:N-acetyl-D-glucosamine 1-phosphotransferase | N-Acetyl-beta-D-glucosamine + ATP <-> 2-acetamido-2-deoxy-1-O-phosphonato-alpha-D-glucopyranose + ADP + H+ | cytosol | 2.7.1.162 | mro:MROS_1678 | -
rxn21936_c: Os03g0599800 protein | UDP-L-arabinofuranose <-> UDP-L-arabinose | cytosol | 5.4.99.30 | lacy:A4V08_23345 or gva:HMPREF0424_1179 | -
rxn03372_c: ATP:adenylylsulfate 3'-phosphotransferase | Adenylylselenate + ATP <-> 3'-Phosphoadenylylselenate + ADP + H+ | cytosol | 2.7.1.25 | azt:TSH58p_03810 or pmob:HG718_01310 or rpe:RPE_1761 or abq:ABAZ39_06030 or pcay:FRD00_13355 | -
rxn34708_c: biotin carboxylase | Holo-[carboxylase] + ATP + H2CO3 <-> Carboxybiotin-carboxyl-carrier protein + ADP + Phosphate + H+ | cytosol | 6.3.4.14 | gva:HMPREF0424_1199 | -
rxn32425_c: Cyanoglycoside glucohydrolase | Cyanoglycoside + H2O <-> Cyanohydrin + D-Glucose | cytosol | 3.2.1.21 | noa:BKM31_32915 or now:GBF35_11770 | -
rxn29965_c: B-Galactosidase | Galactose + D-Glucose -> LACT + H2O | cytosol | 3.2.1.108, 3.2.1.23 | bbf:BBB_0459 | -
rxn14208_c: tRNA uridine 5-carboxymethylaminomethyl modification | 5-Formyltetrahydrofolate + tRNA containing s2U + Glycine + AH2 <-> tRNA containing cnm5s2U + H2O + Tetrahydrofolate + A | cytosol | - | xph:XppCFBP6546_11865 or drm:Dred_3324 | -
rxn15043_c: (Deoxyribonucleotide)n:5'-phospho-(deoxyribonucleotide)m ligase (AMP-forming, NMN-forming) | DNA 5'-phosphate + NAD <-> DNA + AMP + Nicotinamide ribonucleotide | cytosol | 6.5.1.2 | gva:HMPREF0424_0781 or rum:CK1_05510 | -
rxn15042_c: (Deoxyribonucleotide)n:5'-phospho-(deoxyribonucleotide)m ligase (AMP-forming) | DNA 5'-phosphate + ATP <-> PPi + AMP + DNA | cytosol | 6.5.1.1 | pek:FFJ24_021275 | -
rxn06522_c: Monocarboxylic acid amide amidohydrolase | Monocarboxylic acid amide + H2O <-> Carboxylic acid + NH3 | cytosol | 3.5.1.4 | lagg:B0E33_10030 or vei:Veis_0353 | -
rxn32605_c: dTDPglucose 4-epimerase | dTDPglucose <-> dTDP-galactose | cytosol | 5.1.3.2 | gva:HMPREF0424_1119 | -
rxn06620_c: Dolichyl-Diphosphooligosaccharide:Protein-L-Asparagine Oligopolysaccharidotransferase | Protein asparagine + Oligosaccharide-PP-Dol <-> Glycoprotein with the oligosaccharide chain attached by N-glycosyl linkage to protein L-asparagine + Dolichyl diphosphate | cytosol | 2.4.1.119, 2.4.99.18 | ndv:NDEV_0103 | -
rxn31476_c: R05617_c | 14 Farnesylfarnesylgeraniol + 37 1-4-Dihydroxy-2-naphthoate <-> 47 2dmmq7 + 27 CO2 + 14 PPi + 135 H+ | cytosol | - | gva:HMPREF0424_0615 | -
rxn31314_c: Starch Synthase | ADPglucose <-> ADP + Amylose | cytosol | 2.4.1.21 | mzi:HWN40_06670 | -
rxn31229_c: 1,4-alpha-glucan branching enzyme / starch branching enzyme class II (SBE2-1) | 2 Amylose <-> Starch | cytosol | 2.4.1.18 | gva:HMPREF0424_0597 | -
rxn34305_c: [matodextrin has been excluded, C unbalanced]beta-amylase (BMY1) / 1,4-alpha-D-glucan maltohydrolase | H2O + Starch <-> Maltose | cytosol | 3.2.1.2 | gva:HMPREF0424_1294 or gva:HMPREF0424_1313 or gva:HMPREF0424_0609 | -
rxn31228_c: Alpha-Amylase, Amy3, Putative / 1,4-Alpha-D-Glucan Glucanohydrolase, Putative | Starch <-> Dextrin | cytosol | 3.2.1.1 | gva:HMPREF0424_1294 or gva:HMPREF0424_0609 | -
rxn34303_c: Isomaltase | Dextrin + 2 H2O <-> 2 ALPHA-D-GLUCOSE | cytosol | 3.2.1.10 | gva:HMPREF0424_1332 | -
rxn15596_c: R06199 | H2O + Dextrin <-> ALPHA-D-GLUCOSE | cytosol | 3.2.1.10, 3.2.1.3 | gva:HMPREF0424_1332 | -
rxn33894_c: ADP Glucose Pyrophosphorylase | 50 ATP + 50 Glucose-1-phosphate <-> 50 ADP + 50 PPi + Starch | cytosol | 2.7.7.27 | - | -
rxn31430_c: Atp R Mevalonate 5 Phosphotransferase | 9 ATP + 2 Mevalonic acid -> 9 5-phosphomevalonate + 9 ADP + 11 H+ | cytosol | - | gva:HMPREF0424_0312 | -
rxn31840_c: Cellulose Synthase (Udp-Forming) | UDP-glucose <-> Cellulose + UDP | cytosol | 2.4.1.12 | kpr:KPR_5020 | -
rxn33497_c: Fructokinase | ATP + D-Fructose <-> ADP + H+ + D-fructose-6-phosphate | cytosol | 2.7.1.1, 2.7.1.4 | gva:HMPREF0424_0462 | -
rxn14402_c: acyl-ACP:1-acyl-sn-glycerol-3-phosphate 2-O-acyltransferase | Acyl-[acyl-carrier protein] + 1-Acyl-sn-glycerol 3-phosphate <-> 1,2-diacyl-sn-glycerol 3-phosphate + ACP | cytosol | 2.3.1.51 | gva:HMPREF0424_0688 or aey:CDG81_06980 | -
rxn07123_c: glycoprotein-phosphatidylinositol phosphatidohydrolase | H2O <-> 1,2-diacyl-sn-glycerol 3-phosphate | cytosol | 3.1.4.50 | - | -
rxn31461_c: Butyryl [Acyl Carrier Protein] Malonyl [Acyl Carrier Protein] C Acyltransferase Decarboxylating | 18 H+ + 15 Butyryl-ACP + 4 Malonyl-acyl-carrierprotein- <-> 4 CO2 + 4 3-Oxohexanoyl-[acp] + 15 ACP | cytosol | - | - | -
rxn41635_c | 1-octadecanoyl-sn-glycerol 3-phosphate + Stearoyl-[acyl-carrier protein] <-> (2R)-2,3-bis(octadecanoyloxy)propyl phosphate + ACP | cytosol | - | - | -
rxn08547_c: glycerol-3-phosphate acyltransferase (C14:0) | Glycerol-3-phosphate + Myristoyl-ACP <-> 1-tetradecanoyl-sn-glycerol 3-phosphate + ACP | cytosol | 2.3.1.15 | - | -
rxn08084_c: 1-tetradecanoyl-sn-glycerol 3-phosphate O-acyltransferase (n-C14:0) | 1-tetradecanoyl-sn-glycerol 3-phosphate + H+ + Myristoyl-ACP <-> 1,2-ditetradecanoyl-sn-glycerol 3-phosphate + ACP | cytosol | 2.3.1.51 | - | -
rxn08295_c: diacylglycerol kinase (n-C14:0) | 1,2-Diacyl-sn-glycerol ditetradecanoyl + ATP <-> 1,2-ditetradecanoyl-sn-glycerol 3-phosphate + ADP | cytosol | 2.7.1.107 | - | -
rxn08307_c: CDP-diacylglycerol synthetase (n-C14:0) | CTP + 1,2-ditetradecanoyl-sn-glycerol 3-phosphate <-> PPi + H+ + CDP-1,2-ditetradecanoylglycerol | cytosol | 2.7.7.41 | - | -
rxn09109_c: Phosphatidylglycerol synthase (n-C14:0) | CDP-1,2-ditetradecanoylglycerol + Glycerol-3-phosphate <-> Phosphatidylglycerophosphate ditetradecanoyl + CMP | cytosol | 2.7.8.5 | - | -
lipid_rxn: Lipid composition | 0.005 Phosphatidylglycerophosphate dihexadecanoyl + 0.005 Diglucosyl-1,2 dipalmitoylglycerol + 0.005 Monoglucosyl-1,2 dipalmitoylglycerol + 0.005 Phosphatidylglycerophosphate ditetradecanoyl + 0.005 Phosphatidylglycerol dioctadecanoyl + 0.005 Diglucosyl-1,2 dimyristoylglycerol + 0.005 Monoglucosyl-1,2 dimyristoylglycerol -> Lipid | cytosol | - | - | -
rxn06485_c: tRNA-guanine:queuine tRNA-ribosyltransferase | Base Q + tRNA guanine <-> tRNA queuine + Guanine | cytosol | 2.4.2.29 | gva:HMPREF0424_1343 | -
rxn32810_c: 3'(2'),5'-BISPHOSPHATE-NUCLEOTIDASE-RXN | H2O + Adenosine 3-5-bisphosphate -> Phosphate + AMP | cytosol | 3.1.3.7 | gva:HMPREF0424_0442 or dal:Dalk_2742 or kst:KSMBR1_2007 | -
rxn35355_c: Glucose 6-Phosphate Dehydrogenase (G6P-A) | NADP + 6-O-phosphonato-alpha-D-glucopyranose <-> NADPH + H+ + 6-phospho-D-glucono-1-5-lactone | cytosol | 1.1.1.49 | gva:HMPREF0424_0185 | -
rxn31234_c: pectate lyase family protein | H2O -> 4-(4-Deoxy-alpha-D-gluc-4-enuronosyl)-D-galacturonate | cytosol | 4.2.2.2 | prv:G7070_09965 | -
rxn31792_c: (S)-2-Aceto-2-hydroxybutanoate pyruvate-lyase (carboxylating) | 2-Oxobutyrate + 2-Hydroxyethyl-ThPP <-> 2-Aceto-2-hydroxybutanoate + TPP | cytosol | 2.2.1.6 | gva:HMPREF0424_1043 | -
rxn34626_c: (S)-2-Acetolactate pyruvate-lyase (carboxylating) | 2-Hydroxyethyl-ThPP + Pyruvate <-> (2S)-2-hydroxy-2-methyl-3-oxobutanoate + TPP | cytosol | 2.2.1.6 | gva:HMPREF0424_1043 | -
rxn33391_c: 2-Acetolactate pyruvate-lyase (carboxylating) | Pyruvate + 2-Hydroxyethyl-ThPP <-> TPP + ALCTT | cytosol | 2.2.1.6 | gva:HMPREF0424_1043 | -
rxn16219_c: CTP,CTP,ATP:tRNA cytidylyl,cytidylyl,adenylyltransferase | tRNA precursor + ATP + 2 CTP <-> tRNA with a 3' CCA end + 3 PPi | cytosol | 2.7.7.72 | chu:CHU_2535 | -
rxn16223_c: ATP:tRNA adenylyltransferase | tRNA with a 3' CC + ATP <-> PPi + H+ + tRNA with a 3' CCA end | cytosol | 2.7.7.72 | chu:CHU_2535 | -
rxn16220_c: CTP:tRNA cytidylyltransferase | CTP + tRNA precursor <-> tRNA with a 3' cytidine + PPi | cytosol | 2.7.7.72 | chu:CHU_2535 | -
rxn16221_c: CTP:tRNA cytidylyltransferase | CTP + tRNA with a 3' cytidine <-> tRNA with a 3' CC + PPi + H+ | cytosol | 2.7.7.72 | chu:CHU_2535 | -
rxn31388_c: Urea Amidohydrolase | 2 H2O + 2 Urea -> 2 CO2 + 3 NH3 | cytosol | - | - | -
rxn06999_c: rxn06999 | Phosphatidylethanolamine <-> 1,2-Diacyl-sn-glycerol | cytosol | 2.7.-.- | - | -
dna_rxn: DNA replication | dATP + 0.5 dCTP + TTP + 0.5 dGTP + 4 ATP + H2O -> DNA replication + 4 ADP + 4 Phosphate + PPi | cytosol | - | - | -
rxn23024_c: Pyridoxal 5'-Phosphate Synthase (Glutamine Hydrolyzing) | NH3 + ribose-5-phosphate + Glyceraldehyde3-phosphate -> 4 H2O + Phosphate + Pyridoxal phosphate + H+ | cytosol | 4.3.3.6 | - | -
rna_rxn: RNA transcription | 0.5 CTP + 0.5 UTP + 2 ATP + 0.5 GTP + H2O -> RNA transcription + 2 ADP + 2 Phosphate + PPi | cytosol | - | - | -
rxn10737_c: CDP diacylglycerol inositon 3-phosphatidyltransferase | CDP-1,2-dihexadecanoylglycerol + L-Inositol <-> 1-Phosphatidyl-myo-inositol + CMP + H+ | cytosol | - | - | -
rxn10633_c: phospholipase C | H2O + 1-Phosphatidyl-myo-inositol <-> H+ + Inositol 1-phosphate + 1,2-Diacyl-sn-glycerol dihexadecanoyl | cytosol | - | - | -
rxn10280_c: palmitoyl-UDP-glucosyltransferase (monoglucosyl) | 1,2-Diacyl-sn-glycerol dihexadecanoyl + UDP-glucose <-> UDP + Monoglucosyl-1,2 dipalmitoylglycerol | cytosol | - | - | -
rxn10271_c: palmitoyl-UDP-glucosyltransferase (diglucosyl) | UDP-glucose + Monoglucosyl-1,2 dipalmitoylglycerol <-> UDP + Diglucosyl-1,2 dipalmitoylglycerol | cytosol | - | - | -
rxn09458_c: stearoyl-CoA desaturase (n-C18:0CoA -> n-C18:1CoA) | NADPH + O2 + 2 H+ + strcoa <-> 2 H2O + NADP + Octadecenoyl-CoA | cytosol | - | - | -
rxn09468_c: Fatty acid oxidation (double bond on even num. carbon), peroxisomal | Octadecenoyl-CoA + 8 H2O + 8 NAD + NADPH + 8 O2 + 8 CoA <-> 8 NADH + NADP + 9 Acetyl-CoA + 8 H2O2 + 8 H+ | cytosol | - | - | -
rxn10106_c: Fatty acid oxidation (octadecanoate) | 8 FADH2 + 8 NADH + PPi + AMP + 9 Acetyl-CoA + 9 H+ -> ocdca + 8 H2O + ATP + 8 NAD + 9 CoA + 8 FAD | cytosol | - | - | -
rxn09149_c: Phospholipase A2 (phosphatidate, n-C18:0) (periplasm) | H2O + 1,2-dioctadecanoyl-sn-glycerol 3-phosphate <-> 2 H+ + ocdca + 1-octadecanoyl-sn-glycerol 3-phosphate | cytosol | 3.1.1.4 | - | -
rxn10213_c: stearoyl-1-acylglycerol-3-phosphate O-acyltransferase | strcoa + H+ + 1-octadecanoyl-sn-glycerol 3-phosphate <-> CoA + 1,2-dioctadecanoyl-sn-glycerol 3-phosphate | cytosol | 2.3.1.51 | - | -
rxn08224_c: cardiolipin hydrolase (periplasm, n-C18:0) | cardiolipin tetraoctadecanoyl + H2O <-> 1,2-dioctadecanoyl-sn-glycerol 3-phosphate + Phosphatidylglycerol dioctadecanoyl | cytosol | - | - | -
rxn09106_c: phosphatidylglycerol phosphate phosphatase (n-C18:0) | Phosphatidylglycerophosphate dioctadecanoyl + H2O <-> Phosphate + H+ + Phosphatidylglycerol dioctadecanoyl | cytosol | 3.1.3.27 | - | -
rxn08231_c: cardiolipin synthase (periplasmic, n-C18:0) | 2 Phosphatidylglycerol dioctadecanoyl <-> Glycerol + cardiolipin tetraoctadecanoyl | cytosol | - | - | -
rxn10197_c: TECA4S | 30 UDP-N-acetyl-D-galactosamine + H2O + 30 UDP-glucose <-> tcam + 30 UDP + 30 H+ + 30 UMP | cytosol | - | - | -
rxn05263_c: Minor Teichoic Acid Synthesis (N=30) | 30 H2O + 30 UDP-glucose + 30 UDP-N-acetyl-D-galactosamine <-> tcam + 30 UDP + 60 H+ + 30 UMP | cytosol | - | - | -
rxn13007_c: Dihydroxy-acid dehydratase, mitochondrial | 3-Methyl-2-oxobutanoate -> 2-Oxo-3-hydroxyisovalerate | cytosol | - | - | -
rxn05017_c: acyl-CoA:malonyl-CoA C-acyltransferase (decarboxylating, oxoacyl- | Dihydromonacolin L -> 11 NADPH + S-Adenosyl-L-methionine + Acetyl-CoA + 10 H+ + 8 Malonyl-CoA | cytosol | 2.3.1.161 | - | -
rxn07214_c: S-adenosyl-L-methionine:rRNA (guanine-N2-)-methyltransferase | S-Adenosyl-L-methionine + rRNA <-> rRNA containing N2-methylguanine + S-Adenosyl-homocysteine | cytosol | 2.1.1.171, 2.1.1.172, 2.1.1.173 | gva:HMPREF0424_0321 or dsf:UWK_00711 or gva:HMPREF0424_0582 or lxy:O159_26620 | -
rxn11548_c: S-Adenosyl-L-methionine:tRNA (guanine-N1-)-methyltransferase | S-Adenosyl-L-methionine + tRNA guanine <-> tRNA containing N1-methylguanine + S-Adenosyl-homocysteine + H+ | cytosol | - | gva:HMPREF0424_0323 | -
rxn23650_c: Glycine/Sarcosine/Dimethylglycine N-Methyltransferase | 3 S-Adenosyl-L-methionine + Glycine <-> BET + 3 S-Adenosyl-homocysteine + 3 H+ | cytosol | 2.1.1.162 | - | -
rxn10281_c: myristoyl-UDP-glucosyltransferase (monoglucosyl) | UDP-glucose + 1,2-Diacyl-sn-glycerol ditetradecanoyl <-> UDP + Monoglucosyl-1,2 dimyristoylglycerol | cytosol | - | - | -
rxn10272_c: myristoyl-UDP-glucosyltransferase (diglucosyl) | Monoglucosyl-1,2 dimyristoylglycerol + UDP-glucose <-> Diglucosyl-1,2 dimyristoylglycerol + UDP | cytosol | - | - | -
rxn30131_c: Glycerophosphodiester phosphodiesterase GDE1 | H2O -> Choline + Glycerol-3-phosphate | cytosol | - | - | -
rxn09111_c: Phosphatidylglycerol synthase (n-C16:0) | Glycerol-3-phosphate + CDP-1,2-dihexadecanoylglycerol <-> CMP + Phosphatidylglycerophosphate dihexadecanoyl | cytosol | 2.7.8.5 | - | -
rxn09113_c: Phosphatidylglycerol synthase (n-C18:0) | Glycerol-3-phosphate + CDP-1,2-dioctadecanoylglycerol <-> CMP + Phosphatidylglycerophosphate dioctadecanoyl | cytosol | 2.7.8.5 | - | -
rxn11744_c: choline oxidase | H2O + 2 O2 + Choline -> 2 H2O2 + H+ + BET | cytosol | 1.1.3.17 | - | -
rxn06477_c: rxn06477 | Cycloartenol <-> Zymosterol | cytosol | - | - | -
rxn03190_c: rxn03190 | Zymosterol + 2 CO2 -> 6 NADPH + 6 O2 + 6 H+ | cytosol | 1.1.1.170, 1.1.1.270, 1.14.13.72 | - | -
rxn20059_c: Lysdh | NAD + L-Lysine -> NADH + NH3 + 2 H+ + delta1-Piperideine-6-L-carboxylate | cytosol | 1.4.1.18 | - | -
rxn11223_c: dihydrodipicolinate reductase | delta1-Piperideine-6-L-carboxylate + NADP -> NADPH + H+ + Dihydrodipicolinate | cytosol | - | - | -
rxn30653_c: DIHYDRODIPICSYN-RXN | Dihydrodipicolinate -> Pyruvate + L-Aspartate4-semialdehyde | cytosol | - | - | -
rxn07060_c: rxn07060 | H2O -> L-Serine | cytosol | 3.2.1.110 | - | -
rxn31730_c: L-serine:tRNASec ligase (AMP-forming) | tRNA(Sec) + ATP + L-Serine <-> L-Seryl-tRNA(Sec) + 2 ADP + PPi + AMP | cytosol | 6.1.1.11 | gva:HMPREF0424_0357 | -
rxn05281_c: Phosphatidylserine Synthase, Yeast-Specific | L-Serine + 0.01 CDP-diacylglycerol <-> CMP + H+ + 0.01 ps_BS | cytosol | - | - | -
rxn40941_c | Histamine + ATP + L-Glutamate -> ADP + Phosphate + H+ | cytosol | 6.3.2.18 | - | -
rxn41785_c | 2 Oxidized-ferredoxins + NAD + 2 Formate <-> 2 Reduced-ferredoxins + NADH + 2 CO2 + H+ | cytosol | 1.17.1.11 | - | -
rxn41598_c | 40 H2O + 40 ATP + N2 + 12 Reduced-ferredoxins <-> 40 ADP + 40 Phosphate + 2 NH3 + 26 H+ + 3 H2 + 12 Oxidized-ferredoxins | cytosol | 1.18.6.2 | - | -

Genes: gva:HMPREF0424_0597, gva:HMPREF0424_1332, pcay:FRD00_28285, wsu:WS0344, bmx:BMS_2753, gba:J421_2715, cpaf:C6V80_04745, mbu:Mbur_1899, gva:HMPREF0424_0321, dsf:UWK_00711, gva:HMPREF0424_0582, lxy:O159_26620, pfla:Pflav_073950, gva:HMPREF0424_0549, gva:HMPREF0424_0640, gva:HMPREF0424_1134, gva:HMPREF0424_1294, gva:HMPREF0424_1313, gva:HMPREF0424_0609, gva:HMPREF0424_0913, geq:CG018_04705, mro:MROS_1678, lacy:A4V08_23345, gva:HMPREF0424_1179, azt:TSH58p_03810, pmob:HG718_01310, rpe:RPE_1761, abq:ABAZ39_06030, pcay:FRD00_13355, gva:HMPREF0424_1199, noa:BKM31_32915, now:GBF35_11770, xph:XppCFBP6546_11865, drm:Dred_3324, gva:HMPREF0424_0781, rum:CK1_05510, lagg:B0E33_10030, vei:Veis_0353, pek:FFJ24_021275, gva:HMPREF0424_1119, ndv:NDEV_0103, lagl:BEN83_03485, cth:Cthe_0605, aur:HMPREF9243_1865, gva:HMPREF0424_0615, mzi:HWN40_06670, gva:HMPREF0424_0312, kpr:KPR_5020, gva:HMPREF0424_0462, gva:HMPREF0424_0688, aey:CDG81_06980, gva:HMPREF0424_1343, gva:HMPREF0424_0357, gva:HMPREF0424_0442, dal:Dalk_2742, kst:KSMBR1_2007, gva:HMPREF0424_0185, prv:G7070_09965, gva:HMPREF0424_0323, bbf:BBB_0459, gva:HMPREF0424_1043, chu:CHU_2535